Folate Metabolism in an organism or community that the file does not name
Subsystem of SRR9206473.asm1 (Gibbons-Lab/2021_microbiome_course_data), a genome-scale metabolic model of an organism or community that the file does not name. It holds 16 reactions and 16 genes.
The model file names no subsystems; reactions are grouped by the subsystem or pathway that their identifiers have in BiGG, VMH, KEGG or MetaCyc, so a group may be only a fragment of its pathway.

- 2-Amino-4-hydroxy-6-(erythro-1,2,3-trihydroxypropyl)dihydropteridine triphosphate + 3 H2O => Dihydroneopterin + 2 H+ + 3 Phosphate in the cytosol. Alkaline phosphatase  Dihydroneopterin (EC 3.1.3.1), encoded by k141_1537_18. KEGG R04620; MetaNetX MNXR139295.
- Folate + NADPH + H+ => 7,8-Dihydrofolate + NADP+ in the cytosol. Folate reductase (EC 1.5.1.3), encoded by k141_1218_172. Rhea 31103, 31104; KEGG R02236; MetaNetX MNXR97400.
- 2 Amino 4 hydroxy 6 hydroxymethyl 7 8 dihydropteridine + ATP => 2 Amino 4 hydroxy 6 hydroxymethyl 7 8 dihydropteridine diphosphate + AMP + H+ in the cytosol. 2-amino-4-hydroxy-6-hydroxymethyldihydropteridine diphosphokinase, encoded by k141_2485_11 or k141_3259_6 or k141_3471_29. MetaNetX MNXR138523.
- 2 Amino 4 hydroxy 6 hydroxymethyl 7 8 dihydropteridine diphosphate + 4-Aminobenzoate => Dihydropteroate + Diphosphate in the cytosol. Dihydropteroate synthase (EC 2.5.1.15), encoded by k141_3471_29. MetaNetX MNXR143108.
- 5-Formyltetrahydrofolate + H+ => H2O + 5,10-Methenyltetrahydrofolate in the cytosol. Aminomethyltransferase (EC 2.1.2.10), encoded by k141_4086_13. Rhea 34767, 34768; KEGG R02300; MetaNetX MNXR99614.
- H2O + 5,10-Methenyltetrahydrofolate <=> 10-Formyltetrahydrofolate + H+ in the cytosol. Methenyltetrahydrofolate cyclohydrolase (EC 1.5.1.15, 3.5.4.9), encoded by k141_2923_14 or k141_3426_57. Rhea 23700, 23701; KEGG R01655; MetaNetX MNXR101748.
- 10-Formyltetrahydrofolate + H2O => Formate + H+ + 5,6,7,8-Tetrahydrofolate in the cytosol. Formyltetrahydrofolate deformylase (EC 3.5.1.10), encoded by k141_1916_56. Rhea 19833, 19834; KEGG R00944; MetaNetX MNXR99669.
- ATP + Formate + 5,6,7,8-Tetrahydrofolate => 10-Formyltetrahydrofolate + ADP + Phosphate in the cytosol. Formate-tetrahydrofolate ligase (EC 6.3.4.3), encoded by k141_2923_14 or k141_3426_57. Rhea 20221, 20222; KEGG R00943; MetaNetX MNXR99672.
- Glycine + NAD+ + 5,6,7,8-Tetrahydrofolate => CO2 + 5,10-Methylenetetrahydrofolate + NADH + Ammonium in the cytosol. Glycine Cleavage System (EC 1.4.4.2, 1.8.1.4, 2.1.2.10), encoded by k141_716_50 or (k141_2485_25 and k141_3423_117 and k141_4086_13 and k141_716_50). Rhea 27758, 27759; KEGG R01221; MetaNetX MNXR100330.
- 5,10-Methylenetetrahydrofolate + NADP+ <=> 5,10-Methenyltetrahydrofolate + NADPH in the cytosol. Methylenetetrahydrofolate dehydrogenase (NADP) (EC 1.5.1.5), encoded by k141_2923_14 or k141_3426_57. Rhea 22812, 22813; KEGG R01220; MetaNetX MNXR101749.
- H2O + 5,10-Methenyltetrahydrofolate => 10-Formyltetrahydrofolate + H+ in the cytosol. Methenyltetrahydrofolate cyclohydrolase (EC 1.5.1.15, 3.5.4.9), encoded by k141_2923_14. Rhea 23700, 23701; KEGG R01655; MetaNetX MNXR101748.
- H2O + 5,10-Methenyltetrahydrofolate => 5-Formyltetrahydrofolate + H+ in the cytosol. Tetrahydrofolate aminomethyltransferase (EC 2.1.2.10), encoded by k141_3426_56. Rhea 34767, 34768; KEGG R02300; MetaNetX MNXR99614.
- 5-Formyltetrahydrofolate + ATP => ADP + 5,10-Methenyltetrahydrofolate + Phosphate in the cytosol. 5 formethyltetrahydrofolate cyclo ligase (EC 6.3.3.2), encoded by k141_3424_5. Rhea 10488, 10489; KEGG R02301; MetaNetX MNXR99668.
- 5,10-Methylenetetrahydrofolate + NAD+ => 5,10-Methenyltetrahydrofolate + NADH in the cytosol. Methylenetetrahydrofolate dehydrogenase  NAD (EC 1.5.1.15), encoded by k141_2923_14. Rhea 22892, 22893; KEGG R01218; MetaNetX MNXR101750.
- 2 H+ + 5,10-Methylenetetrahydrofolate + NADH => 5-Methyltetrahydrofolate + NAD+ in the cytosol. 5,10-methylenetetrahydrofolate reductase (NADH) (EC 1.5.1.20), encoded by k141_3185_27. Rhea 19821, 19822; KEGG R07168; MetaNetX MNXR101751.
- 2 H+ + 5,10-Methylenetetrahydrofolate + NADPH => 5-Methyltetrahydrofolate + NADP+ in the cytosol. 5 10 methylenetetrahydrofolatereductase  NADPH (EC 1.5.1.20), encoded by k141_2762_74 or k141_3185_27. Rhea 19817, 19818; KEGG R01224; MetaNetX MNXR101752.

Genes: k141_1537_18, k141_3471_29, k141_1218_172, k141_4086_13, k141_3424_5, k141_1916_56, k141_2923_14, k141_3426_57, k141_716_50, k141_2485_25, k141_3423_117, k141_2485_11, k141_3259_6, k141_3185_27, k141_2762_74, k141_3426_56